One subsystem of Lactobacillus paracasei strain DPC4536 (Tjmoutinho/Lactobacillus), a genome-scale metabolic model of Lacticaseibacillus paracasei: 3 reactions and 1 gene.
The model file names no subsystems; reactions are grouped by the subsystem or pathway that their identifiers have in BiGG, VMH, KEGG or MetaCyc, so a group may be only a fragment of its pathway.

1. rxn07875, EC 1.2.1.-, 1.2.1.86
   H2O + NAD + Geranial ⇌ NADH + 2 H+ + Geranic acid  (cytosol)
   Genes: 1597__SBML_DOTsSBML_DOT__peg_._3120

2. rxn07876, EC 1.2.1.-
   H2O + NAD + (R)-(+)-Citronellal ⇌ NADH + 2 H+ + Citronellate  (cytosol)
   Genes: 1597__SBML_DOTsSBML_DOT__peg_._3120

3. rxn07885, EC 1.2.1.-
   H2O + NAD + (S)-(-)-Citronellal ⇌ NADH + 2 H+ + Citronellate  (cytosol)
   Genes: 1597__SBML_DOTsSBML_DOT__peg_._3120

Subsystem: Geraniol degradation